One subsystem of BL (cumbof/muODE), a genome-scale metabolic model of an organism or community that the file does not name: 3 reactions and 3 genes.

reaction | equation | compartment | EC | gene rule | PMID
acetyl-CoA:phosphate acetyltransferase | Phosphate + Acetyl-CoA <-> CoA + Acetylphosphate | cytosol | 2.3.1.8 | CP001095_1_1785 | -
ATP:acetate phosphotransferase | ATP + Acetate <-> ADP + Acetylphosphate | cytosol | 2.7.2.1 | CP001095_1_1786 or CP001095_1_2003 | -
ATP:propanoate phosphotransferase | ATP + Propionate <-> ADP + Propionyl phosphate | cytosol | 2.7.2.15, 2.7.2.1 | CP001095_1_1786 or CP001095_1_2003 | -

Subsystem: L-lysine fermentation to acetate and butanoate